Glyoxylate and dicarboxylate metabolism in Pseudomonas putida GB 1
Subsystem of AGORA2 Pseudomonas putida GB 1, a genome-scale metabolic model of Pseudomonas putida GB 1, version 2.01. It holds 19 reactions and 34 genes.
Reactions are grouped by the subsystem they have in other AGORA2 strains.

reaction | equation | compartment | EC | gene rule | PMID
formamidase | Formamide + H2O => Formate + Ammonium | cytoplasm | 3.5.1.49 | - | -
Formate Dehydrogenase | Formate + NAD+ => CO2 + NADH | cytoplasm | 1.2.1.2 | PPUTGB1_RS02730 or PPUTGB1_RS02720 or PPUTGB1_RS02715 or PPUTGB1_RS02725 or PPUTGB1_RS01445 or PPUTGB1_RS20845 or PPUTGB1_RS01450 | -
glu-L[c]:ferredoxin oxidoreductase (transaminating) | Oxidized ferredoxin + 2 L-glutamate <=> 2-Oxoglutarate + Reduced ferredoxin + L-glutamine | cytoplasm | 1.4.7.1 | 76869.5.307_5.peg or 76869.5.4355_5.peg | -
Glyoxylate synthase, reversible | CoA + H+ + L-malate <=> Acetyl-CoA + glyoxylate + H2O | cytoplasm | 2.3.3.9 | 76869.5.394_45.peg | -
glyoxalate carboligase | 2 glyoxylate + H+ => 2-Hydroxy-3-oxopropanoate + CO2 | cytoplasm | 4.1.1.47 | PPUTGB1_RS19505 | -
hydroxypyruvate isomerase | 3-hydroxypyruvate <=> 2-Hydroxy-3-oxopropanoate | cytoplasm | 5.3.1.22 | PPUTGB1_RS19510 | -
tartronate semialdehyde reductase irreversible | 2-Hydroxy-3-oxopropanoate + H+ + NADH => D-glycerate + NAD+ | cytoplasm | - | PPUTGB1_RS19515 | -
(R,R)-tartrate carboxy-lyase (D-glycerate-forming) | H+ + L-tartrate <=> CO2 + D-glycerate | cytoplasm | 4.1.1.73 | PPUTGB1_RS11230 and PPUTGB1_RS11230 | -
tartronate semialdehyde reductase, NADP | 2-Hydroxy-3-oxopropanoate + H+ + NADPH <=> D-glycerate + NADP+ | cytoplasm | 1.1.1.60 | PPUTGB1_RS19515 | -
Glyoxylate Oxidase | glyoxylate + H2O + NAD+ => 2 H+ + NADH + oxalate(2-) | cytoplasm | - | PPUTGB1_RS15710 or PPUTGB1_RS09580 or PPUTGB1_RS11180 or PPUTGB1_RS12615 or PPUTGB1_RS15325 or PPUTGB1_RS15815 or PPUTGB1_RS26915 or PPUTGB1_RS03010 or PPUTGB1_RS20760 or PPUTGB1_RS03825 or PPUTGB1_RS11555 or PPUTGB1_RS26125 or PPUTGB1_RS16445 or PPUTGB1_RS17755 | -
Glycolate dehydrogenase (NAD) | glyoxylate + H+ + NADH => glycolate + NAD+ | cytoplasm | 1.1.1.26 | PPUTGB1_RS23185 and PPUTGB1_RS23185 | -
Glycolate oxidase | glycolate + O2 => glyoxylate + Hydrogen peroxide | cytoplasm | 1.1.3.15 | unknown gene and PPUTGB1_RS11045 | -
Glycolate Dehydrogenase (NADP) | glyoxylate + H+ + NADPH => glycolate + NADP+ | cytoplasm | 1.1.1.79 | PPUTGB1_RS23185 and PPUTGB1_RS23185 | -
Glycolate oxidase | glycolate + Ubiquinone-8 => glyoxylate + Ubiquinol-8 | cytoplasm | 1.1.3.15 | PPUTGB1_RS11035 and PPUTGB1_RS11045 and PPUTGB1_RS11040 | -
Glycolate oxidase | glycolate + Menaquinone 8 => glyoxylate + Menaquinol 8 | cytoplasm | 1.1.3.15 | PPUTGB1_RS11040 and PPUTGB1_RS11035 and PPUTGB1_RS11045 | -
Glycolate oxidase | 2-Demethylmenaquinone 8 + glycolate => 2-Demethylmenaquinol 8 + glyoxylate | cytoplasm | 1.1.3.15 | PPUTGB1_RS11040 and PPUTGB1_RS11035 and PPUTGB1_RS11045 | -
Phosphoglycolate Phosphatase | 2-phosphonatoglycolate(3-) + H2O => glycolate + phosphate | cytoplasm | 3.1.3.18 | PPUTGB1_RS00540 or PPUTGB1_RS02260 | -
tartrate dehydrogenase | NAD+ + L-tartrate <=> H+ + NADH + Oxaloglycolate | cytoplasm | 1.1.1.93 | PPUTGB1_RS11230 and PPUTGB1_RS11230 | -
meso-Tartaric acid:NAD+ oxidoreductase | NAD+ + meso-Tartrate <=> H+ + NADH + Oxaloglycolate | cytoplasm | 1.1.1.93 | PPUTGB1_RS11230 and PPUTGB1_RS11230 | -